# Riboflavin metabolism - Salmonella enterica subsp. enterica serovar Typhimurium var. 5- CFSAN001921
KEGG pathway setc00740
Organism: Salmonella enterica subsp. enterica serovar Typhimurium var. 5- CFSAN001921 (Prokaryotes > Bacteria > Enterobacteria > Salmonella)
Projected from a reference pathway through KEGG orthologs, so not all of it need apply to this organism.
Class: Metabolism > Metabolism of cofactors and vitamins

## Riboflavin biosynthesis, plants and bacteria, GTP => riboflavin/FMN/FAD (module M00125, complete in this genome)
(1) GTP => 2,5-Diamino-6-(5-phospho-D-ribosylamino)pyrimidin-4(3H)-one. GTP + 4 H2O <=> Formate + 2,5-Diamino-6-(5-phospho-D-ribosylamino)pyrimidin-4(3H)-one + 2 Orthophosphate (R00425, EC 3.5.4.25). Catalysed by GTP cyclohydrolase II: ribA (CFSAN001921_08535).
(2) 2,5-Diamino-6-(5-phospho-D-ribosylamino)pyrimidin-4(3H)-one => 5-Amino-6-(5'-phosphoribosylamino)uracil. 2,5-Diamino-6-(5-phospho-D-ribosylamino)pyrimidin-4(3H)-one + H2O <=> 5-Amino-6-(5'-phosphoribosylamino)uracil + Ammonia (R03459, EC 3.5.4.26). Catalysed by diaminohydroxyphosphoribosylaminopyrimidine deaminase / 5-amino-6-(5-phosphoribosylamino)uracil reductase: ribD (CFSAN001921_14955).
(3) 5-Amino-6-(5'-phosphoribosylamino)uracil => 5-Amino-6-(5'-phospho-D-ribitylamino)uracil. 5-Amino-6-(5'-phospho-D-ribitylamino)uracil + NADP+ <=> 5-Amino-6-(5'-phosphoribosylamino)uracil + NADPH + H+ (R03458, EC 1.1.1.193). Catalysed by diaminohydroxyphosphoribosylaminopyrimidine deaminase / 5-amino-6-(5-phosphoribosylamino)uracil reductase: ribD.
(4) 5-Amino-6-(5'-phospho-D-ribitylamino)uracil => 5-Amino-6-(1-D-ribitylamino)uracil. 5-Amino-6-(5'-phospho-D-ribitylamino)uracil + H2O <=> 5-Amino-6-(1-D-ribitylamino)uracil + Orthophosphate (R07280, EC 3.1.3.104). Catalysed by FMN hydrolase / 5-amino-6-(5-phospho-D-ribitylamino)uracil phosphatase: CFSAN001921_12670; FMN hydrolase / 5-amino-6-(5-phospho-D-ribitylamino)uracil phosphatase: CFSAN001921_20685.
(5) New starting compound: D-Ribulose 5-phosphate => L-3,4-Dihydroxybutan-2-one 4-phosphate. D-Ribulose 5-phosphate <=> L-3,4-Dihydroxybutan-2-one 4-phosphate + Formate (R07281, EC 4.1.99.12). Catalysed by 3,4-dihydroxy 2-butanone 4-phosphate synthase: ribB (CFSAN001921_01035).
(6) 5-Amino-6-(1-D-ribitylamino)uracil + L-3,4-Dihydroxybutan-2-one 4-phosphate => 6,7-Dimethyl-8-(D-ribityl)lumazine. 5-Amino-6-(1-D-ribitylamino)uracil + L-3,4-Dihydroxybutan-2-one 4-phosphate <=> 6,7-Dimethyl-8-(D-ribityl)lumazine + 2 H2O + Orthophosphate (R04457, EC 2.5.1.78). Catalysed by 6,7-dimethyl-8-ribityllumazine synthase: ribH (CFSAN001921_14950).
(7) 6,7-Dimethyl-8-(D-ribityl)lumazine => Riboflavin. 2 6,7-Dimethyl-8-(D-ribityl)lumazine <=> Riboflavin + 5-Amino-6-(1-D-ribitylamino)uracil (R00066, EC 2.5.1.9). Catalysed by riboflavin synthase: CFSAN001921_10015.
(8) Riboflavin => FMN. ATP + Riboflavin <=> ADP + FMN (R00549, EC 2.7.1.26). Catalysed by riboflavin kinase / FMN adenylyltransferase: CFSAN001921_17195.
(9) FMN => FAD. ATP + FMN <=> Diphosphate + FAD (R00161, EC 2.7.7.2). Catalysed by riboflavin kinase / FMN adenylyltransferase: CFSAN001921_17195.

## Further reactions
FMN => Riboflavin. FMN + H2O <=> Riboflavin + Orthophosphate (R00548, EC 3.1.3.102, 3.1.3.2). Catalysed by acid phosphatase (class B): aphA (CFSAN001921_19170); acid phosphatase (class A): CFSAN001921_18825; FMN hydrolase / 5-amino-6-(5-phospho-D-ribitylamino)uracil phosphatase: CFSAN001921_12670; FMN hydrolase / 5-amino-6-(5-phospho-D-ribitylamino)uracil phosphatase: CFSAN001921_20685.
Riboflavin => Reduced riboflavin. Reduced riboflavin + NADP+ <=> Riboflavin + NADPH + H+ (R05707, EC 1.5.1.41). Catalysed by NAD(P)H-flavin reductase: fre (CFSAN001921_20530).
FMN => Reduced FMN. Reduced FMN + NAD+ <=> FMN + NADH + H+ (R05705, EC 1.5.1.36, 1.5.1.41). Catalysed by flavin reductase (NADH): hpaC (CFSAN001921_11685); NAD(P)H-flavin reductase: fre.
Dimethylallyl phosphate + Reduced FMN => Prenylated FMNH2. Dimethylallyl phosphate + Reduced FMN <=> Prenylated FMNH2 + Orthophosphate (R11225, EC 2.5.1.129). Catalysed by flavin prenyltransferase: CFSAN001921_05010, CFSAN001921_02470.
Riboflavin => Reduced riboflavin. Reduced riboflavin + NAD+ <=> Riboflavin + NADH + H+ (R09750, EC 1.5.1.36, 1.5.1.41). Catalysed by flavin reductase (NADH): hpaC; NAD(P)H-flavin reductase: fre.
FAD => FADH2. FADH2 + NAD+ <=> FAD + NADH + H+ (R09748, EC 1.5.1.36). Catalysed by flavin reductase (NADH): hpaC.
Dimethylallyl diphosphate => Dimethylallyl phosphate. Dimethylallyl diphosphate + H2O <=> Dimethylallyl phosphate + Orthophosphate (R12896, EC 3.6.1.-). Catalysed by ADP-ribose diphosphatase: nudF (CFSAN001921_01085); phosphatase NudJ: CFSAN001921_10995.
Prenol => Dimethylallyl phosphate. Prenol + ATP <=> Dimethylallyl phosphate + ADP (R12897, EC 2.7.1.-). Catalysed by hydroxyethylthiazole kinase: CFSAN001921_06055.

## Modules complete in this genome
Riboflavin biosynthesis, plants and bacteria, GTP => riboflavin/FMN/FAD (M00125)
